Cardiolipin Biosynthesis CL(i-12:0/i-21:0/i-22:0/a-17:0) (SMP0054261, PW055169)

Organism: Homo sapiens
Category: Disease

Description:
Cardiolipin (CL) is an important component of the inner mitochondrial membrane where it constitutes about 20% of the total lipid composition. It is essential for the optimal function of numerous enzymes that are involved in mitochondrial energy metabolism. (Wikipedia) Cardiolipin biosynthesis occurs mainly in the mitochondria, but there also exists an alternative synthesis route for CDP-diacylglycerol that takes place in the endoplasmic reticulum. This second route may supplement this pathway. All membrane-localized enzymes are coloured dark green in the image. First, dihydroxyacetone phosphate (or glycerone phosphate) from glycolysis is used by the cytosolic enzyme glycerol-3-phosphate dehydrogenase [NAD(+)] to synthesize sn-glycerol 3-phosphate. Second, the mitochondrial outer membrane enzyme glycerol-3-phosphate acyltransferase esterifies an acyl-group to the sn-1 position of sn-glycerol 3-phosphate to form 1-acyl-sn-glycerol 3-phosphate (lysophosphatidic acid or LPA). Third, the enzyme 1-acyl-sn-glycerol-3-phosphate acyltransferase converts LPA into phosphatidic acid (PA or 1,2-diacyl-sn-glycerol 3-phosphate) by esterifying an acyl-group to the sn-2 position of the glycerol backbone. PA is then transferred to the inner mitochondrial membrane to continue cardiolipin synthesis. Fourth, magnesium-dependent phosphatidate cytidylyltransferase catalyzes the conversion of PA into CDP-diacylglycerol. Fifth, CDP-diacylglycerol--glycerol-3-phosphate 3-phosphatidyltransferase synthesizes phosphatidylglycerophosphate (PGP). Sixth, phosphatidylglycerophosphatase and protein-tyrosine phosphatase dephosphorylates PGP to form phosphatidylglycerol (PG). Last, cardiolipin synthase catalyzes the synthesis of cardiolipin by transferring a phosphatidyl group from a second CDP-diacylglycerol to PG. It requires a divalent metal cation cofactor. Newly synthesized cardiolipins undergo remodeling, a process carried out by the enzyme tafazzin. A mutated tafazzin gene disrupts this post-synthetic remodeling and causes Barth syndrome (BTHS), an X-linked human disease (PMID: 16973164). BTHS patients seem to lack acyl specificity and consequently, many potential cardiolipin species can exist (PMID: 16226238).

Steps:
1. NADH + Dihydroxyacetone phosphate + Hydrogen Ion => NAD + Glycerol 3-phosphate; enzyme: Glycerol-3-phosphate dehydrogenase [NAD(+)], cytoplasmic (GPD1)
2. Isododecanoyl-CoA + Glycerol 3-phosphate => Coenzyme A + LPA(i-12:0/0:0); enzyme: Glycerol-3-phosphate acyltransferase 1, mitochondrial (GPAM)
3. LPA(i-12:0/0:0) + Isoheneicosanoyl-CoA => Coenzyme A + PA(i-12:0/i-21:0); enzyme: 1-acyl-sn-glycerol-3-phosphate acyltransferase epsilon (AGPAT5)
4. Cytidine triphosphate + PA(i-12:0/i-21:0) => CDP-DG(i-12:0/i-21:0) + Pyrophosphate; enzyme: Phosphatidate cytidylyltransferase 2 (CDS2); EC 2.7.7.41
5. CDP-DG(i-12:0/i-21:0) + Glycerol 3-phosphate => Cytidine monophosphate + PGP(i-12:0/i-21:0); enzyme: CDP-diacylglycerol--glycerol-3-phosphate 3-phosphatidyltransferase, mitochondrial (PGS1); EC 2.7.8.5
6. Water + PGP(i-12:0/i-21:0) => Phosphate + PG(i-12:0/i-21:0); enzyme: Phosphatidylglycerophosphatase and protein-tyrosine phosphatase 1 (PTPMT1)
7. CDP-DG(i-22:0/a-17:0) + PG(i-12:0/i-21:0) => Cytidine monophosphate + CL(i-12:0/i-21:0/i-22:0/a-17:0); enzyme: Cardiolipin synthase (CRLS1)

Linked pathways:
Glycolysis via Dihydroxyacetone phosphate

Proteins:
Phosphatidate cytidylyltransferase 2 (CDS2, O95674); Cardiolipin synthase (CRLS1, Q9UJA2); CDP-diacylglycerol--glycerol-3-phosphate 3-phosphatidyltransferase, mitochondrial (PGS1, Q32NB8); Glycerol-3-phosphate acyltransferase 1, mitochondrial (GPAM, Q9HCL2); Glycerol-3-phosphate dehydrogenase [NAD(+)], cytoplasmic (GPD1, P21695); Phosphatidylglycerophosphatase and protein-tyrosine phosphatase 1 (PTPMT1, Q8WUK0); 1-acyl-sn-glycerol-3-phosphate acyltransferase epsilon (AGPAT5, Q9NUQ2)

Metabolites:
CDP-DG(i-12:0/i-21:0); CDP-DG(i-22:0/a-17:0); CL(i-12:0/i-21:0/i-22:0/a-17:0); Coenzyme A; Cytidine monophosphate; Cytidine triphosphate; Dihydroxyacetone phosphate; Glycerol 3-phosphate; Hydrogen Ion; Isododecanoyl-CoA; Isoheneicosanoyl-CoA; LPA(i-12:0/0:0); NAD; NADH; PA(i-12:0/i-21:0); PG(i-12:0/i-21:0); PGP(i-12:0/i-21:0); Phosphate; Pyrophosphate; Water

References:
PMID 16678169, PMID 21173190, PMID 22409430, PMID 18238778, PMID 16460752, PMID 24549054, PMID 7772607, PMID 14702039, PMID 17974005